Path2Models BMID000000140500: Geraniol degradation
Organism: Bacillus cereus var. anthracis (strain CI)
3 reactions and 2 genes.
The model assigns no subsystems; reactions are grouped by the KEGG pathway of their KEGG reaction, so a group may be only a fragment of its pathway. Arrows are two-way because the pipeline did not curate directions.

1. 3-methylcrotonyl-CoA:acetyl-CoA C-acyltransferase (MNXR17834_i), EC 2.3.1.16
   CoA + 5-methyl-3-oxo-4-hexenoyl-CoA <-> acetyl-CoA(4-) + 3-methylbut-2-enoyl-CoA  (intracellular)
   Genes: BACI_c50150

2. 7-methyl-3-oxo-6-octenoyl-CoA:acetyl-CoA C-acyltransferase (MNXR60653_i), EC 2.3.1.-, 2.3.1.16
   CoA + 7-methyl-3-oxooct-6-enoyl-CoA OK <-> acetyl-CoA(4-) + 5-methylhex-4-enoyl-CoA  (intracellular)
   Genes: BACI_c50150

3. 3-hydroxy-3-(4-methylpent-3-en-1-yl)glutaryl-CoA acetate-lyase (7-methyl-3-oxooct-6-enoyl-CoA-forming) (MNXR56735_i), EC 4.1.3.26, 4.1.3.4
   4 H(+) + acetate + 7-methyl-3-oxooct-6-enoyl-CoA OK <-> 4 H(+) + 3-hydroxy-3-(4-methylpent-3-en-1-yl)glutaryl-CoA(5-)  (intracellular)
   Genes: BACI_c25200